One subsystem of Generic genome-scale metabolic model of Homo sapiens (WalhoutLab/eFPA), a genome-scale metabolic model of Homo sapiens: 17 reactions and 33 genes.

1. HMR_3933, EC 1.1.1.284
   formylglutathione + H+ + NADH <=> hydroxymethylglutathione + NAD+  (cytosol)
   Genes: ADH5
   Evidence: PMID 18288723

2. HMR_3937, EC 3.1.2.12
   formylglutathione + H2O => formate + GSH + H+  (cytosol)
   Genes: ESD
   Evidence: PMID 18288723

3. HMR_4116, EC 1.11.1.9, 1.11.1.15
   2 GSH + H2O2 => GSSG + 2 H2O  (cytosol)
   Genes: GPX7 or PRDX1 or PRDX6 or PRDX5 or GPX8 or PRDX3 or GPX4 or PRDX2 or GPX2 or GPX6 or GPX3 or GPX5 or GPX1
   Evidence: PMID 12427732, 2229017, 25178, 28781, 4209402, 6882790, 7437054

4. HMR_3868, EC 1.8.1.7
   GSSG + H+ + NADH => 2 GSH + NAD+  (cytosol)
   Genes: GSR
   Evidence: PMID 10781871, 12821209, 237878, 31912, 4380255, 8981046, 9621574

5. HMR_4175, EC 2.3.2.2, 3.4.11.4
   GSH + H2O => cys-gly + glutamate  (cytosol)
   Genes: GGT5 or GGT1 or GGTLC2 or GGT7 or ENSG00000133475 or GGT6 or GGTLC3
   Evidence: PMID 1968061, 3511062

6. HMR_4328, EC 3.4.11.1, 3.4.11.2
   cys-gly + H2O => cysteine + glycine  (cytosol)
   Genes: LAP3 or NPEPPS or ANPEP
   Evidence: PMID 16189153, 9751082

7. HMR_4324, EC 6.3.2.2
   ATP + cysteine + glutamate => ADP + gamma-glutamyl-cysteine + H+ + Pi  (cytosol)
   Genes: GCLC and GCLM
   Evidence: PMID 10218110, 10978506

8. HMR_4326, EC 6.3.2.3
   ATP + gamma-glutamyl-cysteine + glycine => ADP + GSH + H+ + Pi  (cytosol)
   Genes: GSS
   Evidence: PMID 10978506, 11080313, 2888673

9. HMR_8769, EC 2.3.2.2
   alanine [cytosol] + GSH [cytosol] => (5-L-glutamyl)-L-amino acid [extracellular] + cys-gly [extracellular]
   Genes: GGT5 or GGT1 or GGTLC2 or GGT7 or ENSG00000133475 or GGTLC1 or GGT6

10. HMR_8770, EC 2.3.2.4
   (5-L-glutamyl)-L-amino acid [extracellular] => 5-oxoproline [cytosol] + alanine [cytosol]
   Genes: GGCT or GGACT

11. HMR_3889, EC 3.5.2.9
   5-oxoproline + ATP + 2 H2O => ADP + glutamate + H+ + Pi  (cytosol)
   Genes: OPLAH
   Evidence: PMID 10078874, 9516961

12. HMR_4329, EC 3.4.11.1, 3.4.11.2
   cys-gly + H2O => cysteine + glycine  (extracellular)
   Genes: LAP3 or NPEPPS or ANPEP
   Evidence: PMID 16189153, 9751082

13. HMR_4708, EC 2.3.2.4
   gamma-glutamyl-cysteine => 5-oxoproline + cysteine  (cytosol)
   Genes: GGCT or GGACT
   Evidence: PMID 6137189

14. HMR_4120, EC 1.11.1.9, 1.11.1.15
   2 GSH + H2O2 => GSSG + 2 H2O  (extracellular)
   Genes: GPX7 or PRDX1 or PRDX6 or PRDX5 or GPX8 or PRDX3 or GPX4 or PRDX2 or GPX2 or GPX6 or GPX3 or GPX5 or GPX1
   Evidence: PMID 12427732, 2229017, 25178, 28781, 4209402, 6882790, 7437054

15. HMR_4176, EC 2.3.2.2, 3.4.11.4
   GSH + H2O => cys-gly + glutamate  (extracellular)
   Genes: GGT5 or GGT1 or GGTLC2 or GGT7 or ENSG00000133475 or GGT6 or GGTLC3
   Evidence: PMID 1968061, 3511062

16. HMR_3869, EC 1.8.1.7
   GSSG + H+ + NADH => 2 GSH + NAD+  (mitochondria)
   Genes: GSR
   Evidence: PMID 10781871, 12821209, 237878, 31912, 4380255, 8981046, 9621574

17. HMR_4121, EC 1.11.1.9, 1.11.1.15
   2 GSH + H2O2 => GSSG + 2 H2O  (mitochondria)
   Genes: GPX7 or PRDX1 or PRDX6 or PRDX5 or GPX8 or PRDX3 or GPX4 or PRDX2 or GPX2 or GPX6 or GPX3 or GPX5 or GPX1
   Evidence: PMID 12427732, 2229017, 25178, 28781, 4209402, 6882790, 7437054

Subsystem: Glutathione metabolism